One subsystem of 515619.6.PATRIC.KEGGprot.bhi (csbl/cdifficile_diet_interactions), a genome-scale metabolic model of an organism or community that the file does not name: 6 reactions and 8 genes.
The model file names no subsystems; reactions are grouped by the subsystem or pathway that their identifiers have in BiGG, VMH, KEGG or MetaCyc, so a group may be only a fragment of its pathway.
Gene identifiers with a prefix, such as ere:EUBREC_0009, appear to be sequence matches in KEGG and can belong to other species.

reaction | equation | compartment | EC | gene rule | PMID
Fumarate Hydratase | L-Malate <=> Fumarate + H2O | cytosol | 4.2.1.2 | ere:EUBREC_0009 or ere:EUBREC_0007 | -
Citrate Synthase | H2O + Acetyl-CoA + Oxaloacetate => Citrate + CoA + H+ | cytosol | 2.3.3.1, 2.3.3.16, 2.3.3.3 | ere:EUBREC_1970 or ere:EUBREC_1175 or ere:EUBREC_3489 | -
Aconitate Hydratase | Citrate <=> H2O + cis-Aconitate | cytosol | 4.2.1.3, 4.2.1.4 | ere:EUBREC_0024 or hyf:DTO96_101282 | -
Aconitate Hydratase, Cytoplasmic, Putative / Citrate Hydro-Lyase/Aconitase, Putative | cis-Aconitate + H2O <=> Isocitrate | cytosol | 4.2.1.3 | ere:EUBREC_0024 or hyf:DTO96_101282 | -
Isocitrate:Nadp+ Oxidoreductase | NADP + Isocitrate <=> NADPH + H+ + Oxalosuccinate | cytosol | 1.1.1.42 | ere:EUBREC_1968 | -
IDH (ambiguous) | Oxalosuccinate + H+ => 2-Oxoglutarate + CO2 | cytosol | 1.1.1.42, 4.1.1.- | ere:EUBREC_1968 | -

Genes: ere:EUBREC_1968, ere:EUBREC_0009, ere:EUBREC_0007, ere:EUBREC_1970, ere:EUBREC_1175, ere:EUBREC_3489, ere:EUBREC_0024, hyf:DTO96_101282

Subsystem: Citrate cycle (TCA cycle)